One subsystem of blankName (saracardoso/Metabolic_Models), a genome-scale metabolic model of Homo sapiens: 53 reactions and 40 genes.

1. MAR04681, EC 4.1.1.28
   H+ + phenylalanine -> CO2 + phenethylamine  (cytosol)
   Genes: DDC Closed in the default model.

2. MAR04682, EC 1.4.3.4, 1.4.3.21
   H2O + O2 + phenethylamine -> H+ + H2O2 + NH3 + phenylacetaldehyde  (cytosol)
   Genes: AOC1 or MAOB or AOC3 or AOC2 or MAOA Closed in the default model.

3. MAR04683, EC 1.2.1.5, 1.2.1.39
   H2O + NAD+ + phenylacetaldehyde -> 2 H+ + NADH + phenylacetate  (cytosol)
   Genes: ALDH3B1 or ALDH3A1 or ALDH3B2 or ALDH1A3
   Evidence: PMID 15230339 Closed in the default model.

4. MAR04686, EC 1.2.1.5
   2 H+ + NADPH + phenylacetate -> H2O + NADP+ + phenylacetaldehyde  (cytosol)
   Genes: ALDH3B1 or ALDH3A1 or ALDH3B2 or ALDH1A3
   Evidence: PMID 17379813, 18621017 Closed in the default model.

5. Formation of Tyraminium
   H+ + NADPH + O2 + phenethylamine -> H2O + NADP+ + tyramine  (cytosol)
   Evidence: PMID 23683503 Closed in the default model.

6. MAR08535, EC 2.8.2.1
   PAPS + tyramine -> H+ + PAP + tyramine-O-sulfate  (cytosol)
   Genes: SULT1A1 or SULT1A2 or SULT1A4 or SULT1A3

7. Formation of Dopamine
   H+ + NADPH + O2 + tyramine -> dopamine + H2O + NADP+  (cytosol)
   Evidence: PMID 23683503 Closed in the default model.

8. MAR07689, EC 2.8.2.1
   dopamine + PAPS -> dopamine-3-O-sulfate + H+ + PAP  (cytosol)
   Genes: SULT1A1 or SULT1A2 or SULT1A4 or SULT1A3

9. Dopamine 4-O-Sulfotransferase, EC 2.8.2.1
   dopamine + PAPS -> H+ + PAP + Dopamine 4-O-Sulphate  (cytosol)
   Genes: SULT1A1 or SULT1A3
   Evidence: PMID 23683503

10. Dopamine 4-O-Glucuronidation, EC 2.4.1.17
   dopamine + UDP-glucuronate -> H+ + UDP + Dopamine-4-O-Glucuronide  (cytosol)
   Genes: (CHPF and CHSY1) or CSGALNACT1 or CSGALNACT2 or CHSY3
   Evidence: PMID 19116261

11. Dopamine 3-O-Glucuronidation, EC 2.4.1.17
   dopamine + UDP-glucuronate -> H+ + UDP + Dopamine-3-O-Glucuronide  (cytosol)
   Genes: (CHPF and CHSY1) or CSGALNACT1 or CSGALNACT2 or CHSY3
   Evidence: PMID 23683503

12. Tyrosinase: Dopamine Oxidation, EC 1.14.18.1
   2 dopamine + O2 -> 2 dopamine-O-quinone + 2 H2O  (cytosol)
   Genes: TYR
   Evidence: PMID 10563835

13. Dopamine-O-Quinone Cysteine Addition
   cysteine + dopamine-O-quinone -> 5-S-Cysteinyldopamine  (cytosol)
   Evidence: PMID 9952424 Closed in the default model.

14. MAR04702, EC 4.1.1.-
   homogentisate + NADPH + O2 -> CO2 + gentisate aldehyde + H2O + NADP+  (cytosol)

15. MAR04703, EC 1.2.1.29
   gentisate aldehyde + H2O + NAD+ -> 2,5-dihydroxybenzoate + 2 H+ + NADH  (cytosol)
   Genes: AOX1
   Evidence: PMID 11569919, 16143537

16. MAR04704, EC 1.2.3.1
   gentisate aldehyde + H2O + O2 -> 2,5-dihydroxybenzoate + H+ + H2O2  (cytosol)
   Genes: AOX1
   Evidence: PMID 11569919, 16143537 Closed in the default model.

17. MAR07701, EC 1.11.1.-, 1.6.3.1
   H+ + NADPH + O2 -> H2O2 + NADP+  (cytosol)
   Genes: DUOX1 or DUOX2 Closed in the default model.

18. MAR08094
   noradrenaline + PAPS -> H+ + norepinephrine sulfate + PAP  (cytosol)
   Genes: SULT1A3

19. MAR08529, EC 1.4.3.6, 1.4.3.21, 1.4.3.22
   H2O + methylamine + O2 -> formaldehyde + H+ + H2O2 + NH3  (cytosol)
   Genes: AOC1 or AOC3 or AOC2 Closed in the default model.

20. MAR03935, EC 4.4.1.22
   formaldehyde + GSH <-> hydroxymethylglutathione  (cytosol)
   Genes: HMGCL

21. MAR08530, EC 1.1.1.1
   formaldehyde + GSH + NAD+ -> formylglutathione + H+ + NADH  (cytosol)
   Genes: ADHFE1 or ADH6 or ADH1A or ADH7 or ADH1B or ADH5 or ADH4 or ADH1C Closed in the default model.

22. MAR08534, EC 2.8.2.1
   PAPS + triiodothyronine -> 3,5,3-triiodothyronine-4-sulfate + H+ + PAP  (cytosol)
   Genes: SULT1A1 or SULT1A2 or SULT1A4 or SULT1A3

23. MAR08537, EC 1.14.16.2
   O2 + tetrahydrobiopterin + tyrosine -> 4alpha-hydroxytetrahydrobiopterin + L-dopa  (cytosol)
   Genes: TH Closed in the default model.

24. MAR08542, EC 1.14.18.1
   2 L-dopa + O2 -> 2 H2O + 2 L-dopaquinone  (cytosol)
   Genes: TYR

25. MAR08541, EC 1.14.18.1
   O2 + 2 tyrosine -> 2 L-dopa  (cytosol)
   Genes: TYR Closed in the default model.

26. Methylamine Oxidase, EC 1.4.3.6
   H2O + methylamine + O2 -> formaldehyde + H2O2 + NH4+  (cytosol)
   Genes: AOC1 or AOC3 or AOC2
   Evidence: PMID 11136547, 14715500, 9131641 Closed in the default model.

27. Acetylation of Tyrosine, EC 2.3.1.1
   acetyl-CoA + tyrosine -> CoA + H+ + N-Acetyl-Tyrosine  (mitochondria)
   Evidence: PMID 7705801, 2507878, 11005799 Closed in the default model.

28. Alternative Route for Formation of Succinylacetone, from Fumarylacetoacetate
   fumarylacetoacetate + H+ + NADH -> NAD+ + Succinyl-Acetoacetate  (cytosol)
   Evidence: PMID 270706, 8790725, 12052898, 16448836, 7246125, 8776026 Closed in the default model.

29. Alternative Route for Formation of Succinylacetone, from Succinyl-Acetoacetate
   H+ + Succinyl-Acetoacetate -> CO2 + Succinylacetone  (cytosol)
   Evidence: PMID 270706, 8790725, 12052898, 16448836, 7246125, 8776026

30. Alternative Route for Formation of Succinylacetone, from Maleylacetoacetate
   4-maleylacetoacetate + H+ + NADH -> NAD+ + Succinyl-Acetoacetate  (cytosol)
   Evidence: PMID 270706, 8790725, 12052898, 16448836, 7246125, 8776026

31. Formation of Vanilpyruvic Acid from Vanilalanine, EC 2.6.1.2
   3-O-methyldopa + AKG -> glutamate + Vanilpyruvic Acid  (cytosol)
   Genes: GPT2 or GPT Closed in the default model.

32. Formation of Vanil-Lactate
   H+ + NADH + Vanilpyruvic Acid -> NAD+ + Vanil-Lactate  (cytosol) Closed in the default model.

33. Acetylation of 3-Methoxy-Tyrosine
   acetyl-CoA + 3-O-methyldopa -> CoA + H+ + N-Acetylvanilalanine  (mitochondria) Closed in the default model.

34. 3, 4-Dihydroxyphenylethanol:NADP+ Reductase, EC 1.1.1.2
   3,4-dihydroxyphenylacetaldehyde + H+ + NADPH -> NADP+ + 3,4-Dihydroxyphenylethanol  (cytosol)
   Genes: AKR1A1
   Evidence: PMID 10797558

35. Gamma-Glutamyltransferase, EC 2.3.2.2
   H2O + 5-S-glutathionyl-L-dopa <-> glutamate + 5-S-Cysteinylglycine Dopa  (extracellular)
   Genes: GGT5
   Evidence: PMID 9195564

36. Cysteinylglycine Dipeptidase
   H2O + 5-S-Cysteinylglycine Dopa -> glycine + 5-S-cysteinyldopa  (extracellular)
   Evidence: PMID 9195564 Closed in the default model.

37. MAR04685, EC 1.2.1.5, 1.2.1.39
   H2O + NAD+ + phenylacetaldehyde -> 2 H+ + NADH + phenylacetate  (mitochondria)
   Genes: ALDH3B1 or ALDH3A1 or ALDH3B2 or ALDH1A3
   Evidence: PMID 15230339 Closed in the default model.

38. MAR04687, EC 1.2.1.5
   2 H+ + NADPH + phenylacetate -> H2O + NADP+ + phenylacetaldehyde  (mitochondria)
   Genes: ALDH3B1 or ALDH3A1 or ALDH3B2 or ALDH1A3
   Evidence: PMID 17379813, 18621017 Closed in the default model.

39. MAR06988, EC 1.11.1.8
   2 H+ + H2O2 + 2 iodide -> 2 H2O + iodine  (cytosol)
   Genes: TPO

40. MAR08543, EC 1.11.1.8
   3-iodo-L-tyrosine + iodine -> 3,5-diiodo-L-tyrosine + H+ + iodide  (cytosol)
   Genes: TPO

41. MAR08544, EC 1.11.1.8
   iodine + tyrosine -> 3-iodo-L-tyrosine + H+ + iodide  (cytosol)
   Genes: TPO

42. MAR08533, EC 1.14.18.1
   2 2-carboxy-2,3-dihydro-5,6-dihydroxyindole + O2 -> 2 H2O + 2 L-dopachrome  (cytosol)
   Genes: TYR Closed in the default model.

43. MAR09733
   H+ + L-dopachrome -> CO2 + 5,6-dihydroxyindole  (cytosol) Closed in the default model.

44. MAR09734, EC 1.14.18.1
   O2 + 2 5,6-dihydroxyindole -> 2 H2O + 2 indole-5,6-quinone  (cytosol)
   Genes: TYR Closed in the default model.

45. MAR08540
   5,6-dihydroxyindole-2-carboxylate + O2 + indole-5,6-quinone -> H2O + eumelanin  (cytosol) Closed in the default model.

46. RE3198C
   H+ + L-dopachrome + NADH -> 2-carboxy-2,3-dihydro-5,6-dihydroxyindole + NAD+  (cytosol)
   Evidence: PMID 11744399 Closed in the default model.

47. L-Dopachrome Decarboxylation
   H+ + L-dopachrome -> CO2 + dopaminochrome  (cytosol)
   Evidence: PMID 23683503 Closed in the default model.

48. 2, 3-Dihydro-1H-Indole-5, 6-Dione Tautomerization
   2,3-Dihydro-1H-Indole-5,6-Dione <-> dopaminochrome  (cytosol)

49. Tyrosinase: 5, 6-Dihydroxyindole Oxygen Oxidoreductase, EC 1.14.18.1
   2 dopaminochrome + O2 -> 2 H2O + 2 indole-5,6-quinone  (cytosol)
   Genes: TYR
   Evidence: PMID 24548101 Closed in the default model.

50. Leukoaminochrome Autoxidation
   leukoaminochrome + O2 -> H2O2 + 2,3-Dihydro-1H-Indole-5,6-Dione  (cytosol)
   Evidence: PMID 22966478 Closed in the default model.

51. Dt-Diaphorase: NADP Quinone Oxireductase
   H+ + NADPH + 2,3-Dihydro-1H-Indole-5,6-Dione -> leukoaminochrome + NADP+  (cytosol)
   Genes: NQO1
   Evidence: PMID 22966478

52. Dt-Diaphorase: NAD Quinone Oxireductase
   H+ + NADH + 2,3-Dihydro-1H-Indole-5,6-Dione -> leukoaminochrome + NAD+  (cytosol)
   Genes: NQO1
   Evidence: PMID 22966478

53. 2, 3-Dihydro-1H-Indole-5, 6-Dione Glutathione Conjugation, EC 2.5.1.18
   GSH + 2,3-Dihydro-1H-Indole-5,6-Dione <-> 4-S-Glutathionyl-5,6-Dihydroxyindoline  (cytosol)
   Genes: GSTM2
   Evidence: PMID 24548101

Subsystem: Tyrosine metabolism